One subsystem of 1_base (AuReMe/MeneVal), a genome-scale metabolic model of an organism or community that the file does not name: 4 reactions and 9 genes.

1. Ureidoglycolate dehydrogenase
   (S)-ureidoglycolate + NAD(P)+ => N-carbamoyl-2-oxoglycine + NAD(P)H + H+  (cytosol)
   Genes: (c0631) or (c3753)

2. Carbamate kinase
   ATP + carbamate <=> carbamoyl phosphate + ADP  (cytosol)
   Genes: (c3452) or (c0444) or (c0041) or (c0635) or (c0040) or (c5349) or (c4764)

3. cyanase
   carbamate + 2 H+ => CO2 + ammonium  (cytosol)

4. Ureidoglycolate dehydrogenase
   NAD+ + (S)-ureidoglycolate => N-carbamoyl-2-oxoglycine + H+ + NADH  (cytosol)
   Genes: (c0631) or (c3753)

Genes: c0631, c3753, c3452, c0444, c0041, c0635, c0040, c5349, c4764

Subsystem: allantoin degradation IV (anaerobic)